# Degradation of aromatic compounds - Paenalcaligenes hominis
KEGG pathway phn01220
Organism: Paenalcaligenes hominis (Prokaryotes > Bacteria > Betaproteobacteria > Paenalcaligenes)
The steps and any description are KEGG's general ones. This genome's genes are matched to them by orthology.
Class: Pathway map

Reactions
* 2-Hydroxymuconate <=> gamma-Oxalocrotonate (R03966, EC 5.3.2.6). Catalysed by 4-oxalocrotonate tautomerase: PAEH1_10845.
* 2-Hydroxy-5-methyl-cis,cis-muconate <=> 2-Oxo-5-methyl-cis-muconate (R05389, EC 5.3.2.6). Catalysed by 4-oxalocrotonate tautomerase: PAEH1_10845.
* trans-Cinnamate => cis-3-(3-Carboxyethenyl)-3,5-cyclohexadiene-1,2-diol. trans-Cinnamate + Oxygen + NADH + H+ <=> cis-3-(3-Carboxyethenyl)-3,5-cyclohexadiene-1,2-diol + NAD+ (R06783, EC 1.14.12.19). Catalysed by 3-phenylpropionate/trans-cinnamate dioxygenase ferredoxin reductase component: PAEH1_07615.
* Benzoate => (1R,6S)-1,6-Dihydroxycyclohexa-2,4-diene-1-carboxylate. Benzoate + NADH + H+ + Oxygen <=> (1R,6S)-1,6-Dihydroxycyclohexa-2,4-diene-1-carboxylate + NAD+ (R05621, EC 1.14.12.10). Catalysed by benzoate/toluate 1,2-dioxygenase subunit beta: PAEH1_10150.
* Toluate => cis-1,2-Dihydroxy-4-methylcyclohexa-3,5-diene-1-carboxylate. Toluate + Oxygen + NADH + H+ <=> cis-1,2-Dihydroxy-4-methylcyclohexa-3,5-diene-1-carboxylate + NAD+ (R05290, EC 1.14.12.-). Catalysed by benzoate/toluate 1,2-dioxygenase subunit beta: PAEH1_10150.
* o-Toluate => 1,2-Dihydroxy-6-methylcyclohexa-3,5-dienecarboxylate. o-Toluate + Oxygen + NADH + H+ <=> 1,2-Dihydroxy-6-methylcyclohexa-3,5-dienecarboxylate + NAD+ (R05428, EC 1.14.12.-). Catalysed by benzoate/toluate 1,2-dioxygenase subunit beta: PAEH1_10150.
* m-Methylbenzoate => 1,6-Dihydroxy-5-methylcyclohexa-2,4-dienecarboxylate. m-Methylbenzoate + NADH + Oxygen + H+ <=> 1,6-Dihydroxy-5-methylcyclohexa-2,4-dienecarboxylate + NAD+ (R05665, EC 1.14.12.-). Catalysed by benzoate/toluate 1,2-dioxygenase subunit beta: PAEH1_10150.
* 5-Carboxymethyl-2-hydroxymuconate <=> 5-Carboxy-2-oxohept-3-enedioate (R04379, EC 5.3.3.10). Catalysed by 5-carboxymethyl-2-hydroxymuconate isomerase: PAEH1_10740.
* Toluate => cis-1,2-Dihydroxy-4-methylcyclohexa-3,5-diene-1-carboxylate. Toluate + Oxygen + NADPH + H+ <=> cis-1,2-Dihydroxy-4-methylcyclohexa-3,5-diene-1-carboxylate + NADP+ (R05291, EC 1.14.12.-). Catalysed by benzoate/toluate 1,2-dioxygenase subunit beta: PAEH1_10150.
* 2-Carboxy-2,5-dihydro-5-oxofuran-2-acetate => 2-Oxo-2,3-dihydrofuran-5-acetate. 2-Carboxy-2,5-dihydro-5-oxofuran-2-acetate <=> 2-Oxo-2,3-dihydrofuran-5-acetate + CO2 (R03470, EC 4.1.1.44). Catalysed by 4-carboxymuconolactone decarboxylase: PAEH1_00545.
* 4-Hydroxybenzoate => 3,4-Dihydroxybenzoate. 4-Hydroxybenzoate + Oxygen + NADPH + H+ <=> 3,4-Dihydroxybenzoate + NADP+ + H2O (R01298, EC 1.14.13.2). Catalysed by p-hydroxybenzoate 3-monooxygenase: PAEH1_07150.
* Benzoate => (1R,6S)-1,6-Dihydroxycyclohexa-2,4-diene-1-carboxylate. Benzoate + NADPH + H+ + Oxygen <=> (1R,6S)-1,6-Dihydroxycyclohexa-2,4-diene-1-carboxylate + NADP+ (R05622, EC 1.14.12.10). Catalysed by benzoate/toluate 1,2-dioxygenase subunit beta: PAEH1_10150.
* Phenol => 4-Hydroxybenzoate. 4-Hydroxybenzoate <=> Phenol + CO2 (R01238, EC 4.1.1.61). Catalysed by flavin prenyltransferase: PAEH1_09960.
* Phenylpropanoate => cis-3-(Carboxy-ethyl)-3,5-cyclo-hexadiene-1,2-diol. Phenylpropanoate + Oxygen + NADH + H+ <=> cis-3-(Carboxy-ethyl)-3,5-cyclo-hexadiene-1,2-diol + NAD+ (R06782, EC 1.14.12.19). Catalysed by 3-phenylpropionate/trans-cinnamate dioxygenase ferredoxin reductase component: PAEH1_07615.
* 1-Hydroxymethylnaphthalene => 1-Naphthaldehyde. 1-Hydroxymethylnaphthalene + NAD+ <=> 1-Naphthaldehyde + NADH + H+ (R06917, EC 1.1.1.1). Catalysed by S-(hydroxymethyl)glutathione dehydrogenase / alcohol dehydrogenase: PAEH1_07600.
* (2-Naphthyl)methanol => 2-Naphthaldehyde. (2-Naphthyl)methanol + NAD+ <=> 2-Naphthaldehyde + NADH + H+ (R06927, EC 1.1.1.1). Catalysed by S-(hydroxymethyl)glutathione dehydrogenase / alcohol dehydrogenase: PAEH1_07600.
* 2-Fluorobenzoate => 6-Fluorocyclohexadiene-cis,cis-1,2-diol-1-carboxylate. 2-Fluorobenzoate + NADH + H+ + Oxygen <=> 6-Fluorocyclohexadiene-cis,cis-1,2-diol-1-carboxylate + NAD+ (R08101, EC 1.14.12.10). Catalysed by benzoate/toluate 1,2-dioxygenase subunit beta: PAEH1_10150.
* 3-Fluorobenzoate => 5-Fluorocyclohexadiene-cis,cis-1,2-diol-1-carboxylate. 3-Fluorobenzoate + NADH + H+ + Oxygen <=> 5-Fluorocyclohexadiene-cis,cis-1,2-diol-1-carboxylate + NAD+ (R08109, EC 1.14.12.10). Catalysed by benzoate/toluate 1,2-dioxygenase subunit beta: PAEH1_10150.
* 4-Fluorobenzoate => 4-Fluorocyclohexadiene-cis,cis-1,2-diol-1-carboxylate. 4-Fluorobenzoate + NADH + H+ + Oxygen <=> 4-Fluorocyclohexadiene-cis,cis-1,2-diol-1-carboxylate + NAD+ (R08110, EC 1.14.12.10). Catalysed by benzoate/toluate 1,2-dioxygenase subunit beta: PAEH1_10150.
